KBase model GCF_000225465.1: Glutathione metabolism
Organism: Buchnera aphidicola str. Ua (Uroleucon ambrosiae)
3 reactions and 4 genes.
The model file names no subsystems; reactions are grouped by the subsystem or pathway that their identifiers have in BiGG, VMH, KEGG or MetaCyc, so a group may be only a fragment of its pathway.

1. L-cysteinylglycine dipeptidase, EC 3.4.11.1, 3.4.11.2, 3.4.11.23
   H2O + Cys-Gly <=> Glycine + L-Cysteine  (cytosol)
   Genes: BUAMB_RS01065 or BUAMB_RS01730
   KEGG R00899

2. gamma-L-Glutamyl-L-cysteine:glycine ligase (ADP-forming), EC 6.3.2.3
   ATP + Glycine + gamma-Glutamylcysteine => ADP + Phosphate + GSH + H+  (cytosol)
   Genes: BUAMB_RS02605
   KEGG R00497

3. L-Glutamate:L-cysteine gamma-ligase (ADP-forming), EC 6.3.2.2
   ATP + L-Glutamate + L-Cysteine => ADP + Phosphate + H+ + gamma-Glutamylcysteine  (cytosol)
   Genes: BUAMB_RS01915
   KEGG R00894

Genes: BUAMB_RS02605, BUAMB_RS01915, BUAMB_RS01065, BUAMB_RS01730